Cardiolipin Biosynthesis CL(i-14:0/15:0/17:0/24:0) (SMP0312137)

Organism: Mus musculus
Category: Metabolite Pathway / Metabolic

Summary:
Cardiolipin (CL) is an important component of the inner mitochondrial membrane where it constitutes about 20% of the total lipid composition. It is essential for the optimal function of numerous enzymes that are involved in mitochondrial energy metabolism (Wikipedia). Cardiolipin biosynthesis occurs mainly in the mitochondria, but there also exists an alternative synthesis route for CDP-diacylglycerol that takes place in the endoplasmic reticulum. This second route may supplement this pathway. All membrane-localized enzymes are coloured dark green in the image. First, dihydroxyacetone phosphate (or glycerone phosphate) from glycolysis is used by the cytosolic enzyme glycerol-3-phosphate dehydrogenase [NAD(+)] to synthesize sn-glycerol 3-phosphate. Second, the mitochondrial outer membrane enzyme glycerol-3-phosphate acyltransferase esterifies an acyl-group to the sn-1 position of sn-glycerol 3-phosphate to form 1-acyl-sn-glycerol 3-phosphate (lysophosphatidic acid or LPA). Third, the enzyme 1-acyl-sn-glycerol-3-phosphate acyltransferase converts LPA into phosphatidic acid (PA or 1,2-diacyl-sn-glycerol 3-phosphate) by esterifying an acyl-group to the sn-2 position of the glycerol backbone. PA is then transferred to the inner mitochondrial membrane to continue cardiolipin synthesis. Fourth, magnesium-dependent phosphatidate cytidylyltransferase catalyzes the conversion of PA into CDP-diacylglycerol. Fifth, CDP-diacylglycerol--glycerol-3-phosphate 3-phosphatidyltransferase synthesizes phosphatidylglycerophosphate (PGP). Sixth, phosphatidylglycerophosphatase and protein-tyrosine phosphatase dephosphorylates PGP to form phosphatidylglycerol (PG). Last, cardiolipin synthase catalyzes the synthesis of cardiolipin by transferring a phosphatidyl group from a second CDP-diacylglycerol to PG. It requires a divalent metal cation cofactor.

Reactions among these elements:
1. Dihydroxyacetone phosphate + NADH => Glycerol 3-phosphate + NAD; catalysed by Glycerol-3-phosphate dehydrogenase [NAD(+)], cytoplasmic (Gpd1)
2. Isotetradecanoyl-CoA + Glycerol 3-phosphate => Coenzyme A + LysoPA(i-14:0/0:0); catalysed by Glycerol-3-phosphate acyltransferase

Proteins:
Glycerol-3-phosphate dehydrogenase [NAD(+)], cytoplasmic (Gpd1, P13707); Glycerol-3-phosphate dehydrogenase [NAD(+)], cytoplasmic (Gpd1, Q5DTS5); 1-Acyl-sn-glycerol-3-phosphate acyltransferase epsilon (Agpat5, Q9D1E8); 1-acyl-sn-glycerol-3-phosphate acyltransferase epsilon (Agpat5, Q8CGN6); Phosphatidate cytidylyltransferase 2 (Cds2, Q99L43); Phosphatidate cytidylyltransferase 2 (Cds2, Q6NSU1); CDP-diacylglycerol--glycerol-3-phosphate 3-phosphatidyltransferase, mitochondrial (Pgs1, Q8BHF7); CDP-diacylglycerol--glycerol-3-phosphate 3-phosphatidyltransferase, mitochondrial (Pgs1, Q8R4R7); Phosphatidylglycerophosphatase and protein-tyrosine phosphatase 1 (Ptpmt1, Q66GT5); Phosphatidylglycerophosphatase and protein-tyrosine phosphatase 1 (Ptpmt1, Q9D622); Glycerol-3-phosphate acyltransferase; Cardiolipin synthase

Genes in the diagram:
Gpam, Crls1

Metabolites:
Coenzyme A; Cytidine monophosphate; Cytidine triphosphate; Dihydroxyacetone phosphate; Glycerol 3-phosphate; Hydrogen Ion; Isotetradecanoyl-CoA; LysoPA(i-14:0/0:0); NAD; NADH; Pentadecanoyl-CoA; PG(16:0/16:0); Phosphate; Pyrophosphate; Water

References:
PMID 3027100, PMID 3755721, PMID 3015943, PMID 1721057, PMID 16682971, PMID 16141072